Pathway: Bacterial secretion system - Klebsiella pneumoniae subsp. pneumoniae KPNIH29
KEGG pathway kpv03070
Organism: Klebsiella pneumoniae subsp. pneumoniae KPNIH29 (Prokaryotes > Bacteria > Enterobacteria > Klebsiella)
Genes are placed on KEGG's reference pathway by orthology. The organism may not use every step.
Only part of this genome's gene assignments is listed here.
Class: Environmental Information Processing > Membrane transport

Gram-negative bacteria secrete a wide range of proteins whose functions include biogenesis of organelles, such as pilli and flagella, nutrient acquisition, virulence, and efflux of drugs and other toxins. Six distinct secretion systems have been shown to mediate protein export through the inner and outer membranes of Gram-negative bacteria. These pathways are highly conserved throughout the Gram-negative bacterial species. In Gram-positive bacteria, secreted proteins are commonly translocated across the single membrane by the Sec pathway or the two-arginine (Tat) pathway.

Genes:
KPNIH29_04645: general secretion pathway protein GspE [K02454; EC 7.4.2.8]
KPNIH29_04595: prepilin peptidase [K02464; EC 3.4.23.43, 2.1.1.-]
secA (KPNIH29_04340): preprotein translocase subunit SecA [K03070; EC 7.4.2.8]
secD (KPNIH29_05715): preprotein translocase subunit SecD [K03072]
secE (KPNIH29_01065): preprotein translocase subunit SecE [K03073]
secG (KPNIH29_23470): preprotein translocase subunit SecG [K03075]
secY (KPNIH29_24005): preprotein translocase subunit SecY [K03076]
KPNIH29_20055: signal recognition particle [K03106; EC 3.6.5.4]
KPNIH29_24685: cell division protein FtsY [K03110]
KPNIH29_26550: conjugal transfer protein TraG [K03196; EC 7.4.2.8]
KPNIH29_26510: type IV secretion system protein VirB3 [K03198]
KPNIH29_26515: conjugal transfer protein TraB [K03199; EC 7.4.2.8]
yajC (KPNIH29_05710): preprotein translocase subunit YajC [K03210]
tatE (KPNIH29_07650): sec-independent protein translocase protein TatE [K03425]
KPNIH29_22725: membrane protein [K12340]
